Carbon fixation pathways in prokaryotes - Clostridium botulinum BKT015925
KEGG pathway cbn00720
Organism: Clostridium botulinum BKT015925 (Prokaryotes > Bacteria > Clostridia > Clostridium)
The steps and any description are KEGG's general ones. This genome's genes are matched to them by orthology.
Class: Metabolism > Energy metabolism

Carbon fixation is an important pathway for autotrophs living in various environments. Plants and cyanobacteria fix CO2 as organic compounds using solar energy mainly by the reductive pentose phosphate cycle (also called Calvin cycle, Calvin-Benson cycle, or Calvin-Benson-Bassham cycle). There are, at least, five additional carbon fixation pathways known to exist in autotrophic bacteria and archaea, which differ in reducing compounds, energy source, and oxygen sensitivity of enzymes. (i) The reductive citric acid cycle (Arnon-Buchanan cycle) is found in microaerophiles and anaerobes, such as green sulfur bacteria. In one complete turn of this cycle, four molecules of CO2 are fixed by the enzymes that are sensitive to oxygen, resulting in the production of one molecule of oxaloacetate, which is itself an intermediate of the cycle. (ii) The reductive acetyl-CoA pathway (Wood-Ljungdahl pathway) is found in strictly anaerobic bacteria and archaea (Proteobacteria, Planctomycetes, Spirochaetes, and Euryarchaeota), some of which are methane-forming. A bifunctional enzyme, carbon monoxide dehydrogenase/acetyl-CoA synthase, catalyzes the reactions from CO2 to CO and from CO2 to a methyl group, and then to generate acetyl-CoA. (iii) The 3-hydroxypropionate bicycle is found in some green non-sulphur bacteria of the family Chloroflexaceae. In one complete turn of this bicycle, three molecules of bicarbonate are converted into one molecule of pyruvate. In addition, this bicycle provides the secondary benefit of useful intermediates for biosynthesis: acetyl-CoA, glyoxylate, and succinyl-CoA. (iv) The hydroxypropionate-hydroxybutyrate cycle is found in aerobic Crenarchaeota, Acidianus, Metallosphaera, and Sulfolobales. Some of the intermediates and the carboxylation reactions are the same as in the 3-hydroxypropionate bicycle. One complete turn of this cycle generates two molecules of acetyl-CoA, one of which is reutilized in the the cycle and the other is removed for cell material biosynthesis. (v) The dicarboxylate-hydroxybutyrate cycle was named after its intermediates: succinate (a kind of dicarboxylate) and hydroxybutyrate. This cycle has been found only in Ignicoccus hospitals, a strictly anaerobic hyperthermophilic archaea. Recent genome study suggests that this cycle may exist in Desulfurococcales (to which Ignicoccus belongs) and Thermoproteales (a taxon close to the origin of archaea). The first half of the cycle, from acetyl-CoA to succinate-CoA, corresponds to the reductive citric acid cycle and the latter half of the cycle, from succinate-CoA to two molecules of acetyl-CoA, corresponds to the hydroxypropionate-hydroxybutyrate cycle.

Reactions:
* Acetyl-CoA => Malonyl-CoA. ATP + Acetyl-CoA + HCO3- <=> ADP + Orthophosphate + Malonyl-CoA (R00742, EC 6.4.1.2). Catalysed by acetyl-CoA carboxylase, biotin carboxylase subunit: accC (CbC4_0053), CbC4_1980; acetyl-CoA carboxylase carboxyl transferase subunit alpha: accA (CbC4_0055); acetyl-CoA carboxylase carboxyl transferase subunit beta: accD (CbC4_0054); acetyl-CoA carboxylase biotin carboxyl carrier protein: CbC4_0051, CbC4_1981.
* (S)-Methylmalonyl-CoA => (R)-Methylmalonyl-CoA. (R)-Methylmalonyl-CoA <=> (S)-Methylmalonyl-CoA (R02765, EC 5.1.99.1). Catalysed by methylmalonyl-CoA/ethylmalonyl-CoA epimerase: CbC4_1685.
* Fumarate <=> (S)-Malate. (S)-Malate <=> Fumarate + H2O (R01082, EC 4.2.1.2). Catalysed by fumarate hydratase subunit alpha: CbC4_0629; fumarate hydratase subunit beta: CbC4_0630.
* Acetoacetyl-CoA => Acetyl-CoA. 2 Acetyl-CoA <=> CoA + Acetoacetyl-CoA (R00238, EC 2.3.1.9). Catalysed by acetyl-CoA C-acetyltransferase: CbC4_1347, CbC4_2271, CbC4_2339.
* Acetyl-CoA => Pyruvate. 2 Reduced ferredoxin + Acetyl-CoA + CO2 + 2 H+ <=> 2 Oxidized ferredoxin + Pyruvate + CoA (R01196, EC 1.2.7.1). Catalysed by pyruvate-ferredoxin/flavodoxin oxidoreductase: nifJ (CbC4_1075).
* Acetyl-CoA => Pyruvate. Pyruvate + CoA + Oxidized flavodoxin <=> Acetyl-CoA + CO2 + Reduced flavodoxin (R10866, EC 1.2.8.1). Catalysed by pyruvate-ferredoxin/flavodoxin oxidoreductase: nifJ.
* Pyruvate => Oxaloacetate. ATP + Pyruvate + HCO3- <=> ADP + Orthophosphate + Oxaloacetate (R00344, EC 6.4.1.1). Catalysed by pyruvate carboxylase: CbC4_2394.

Modules complete in this genome:
* Phosphate acetyltransferase-acetate kinase pathway, acetyl-CoA => acetate (M00579)
